One subsystem of Path2Models BMID000000140436, a genome-scale metabolic model of Brachyspira murdochii (strain ATCC 51284 / DSM 12563 / 56-150): 22 reactions and 24 genes.
The model assigns no subsystems; reactions are grouped by the KEGG pathway of their KEGG reaction, so a group may be only a fragment of its pathway. Arrows are two-way because the pipeline did not curate directions.

- beta-D-fructofuranose 6-phosphate(2-) <-> alpha-D-glucose 6-phosphate(2-) in the intracellular. alpha-D-Glucose 6-phosphate ketol-isomerase (EC 5.3.1.9), encoded by Bmur_2242 or MetaCyc_GHIV_2276_MONOMER. KEGG R02740.
- alpha-D-glucose 6-phosphate(2-) <-> alpha-D-glucose 1-phosphate(2-) in the intracellular. alpha-D-Glucose 1-phosphate 1,6-phosphomutase (EC 5.4.2.10, 5.4.2.2, 5.4.2.5, 5.4.2.6, 5.4.2.8), encoded by Bmur_2071 or MetaCyc_GHIV_2105_MONOMER. KEGG R00959.
- H(+) + diphosphate(3-) + CDP-D-glucose(2-) <-> H(+) + CTP(3-) + alpha-D-glucose 1-phosphate(2-) in the intracellular. CTP:alpha-D-glucose-1-phosphate cytidylyltransferase (EC 2.7.7.33), encoded by Bmur_0131 or MetaCyc_GHIV_134_MONOMER. KEGG R00956.
- H(+) + ATP + alpha-D-glucose 1-phosphate(2-) <-> diphosphate(3-) + ADP-D-glucose in the intracellular. ATP:alpha-D-glucose-1-phosphate adenylyltransferase (EC 2.7.7.27), encoded by Bmur_0260 or MetaCyc_GHIV_266_MONOMER. KEGG R00948.
- linear maltodextrin + ADP <-> ADP-D-glucose + linear maltodextrin in the intracellular. ADP-glucose:1,4-alpha-D-glucan 4-alpha-D-glucosyltransferase (EC 2.4.1.21), encoded by Bmur_0256 or Bmur_2803. KEGG R02421, R06049.
- linear maltodextrin + alpha-D-glucose 1-phosphate(2-) <-> starch + phosphate in the intracellular. 1,4-alpha-D-Glucan:orthophosphate alpha-D-glucosyltransferase (EC 2.4.1.1), encoded by Bmur_0946. KEGG R02111, R06185.
- H(+) + 3-phospho-D-glycerate + alpha-D-glucose 1,6-bisphosphate(4-) <-> 3-phosphonato-D-glyceroyl phosphate(4-) + alpha-D-glucose 1-phosphate(2-) in the intracellular. 3-phospho-D-glyceroyl-phosphate:alpha-D-glucose-1-phosphate 6-phosphotransferase (EC 2.7.1.106), encoded by MetaCyc_GHIV_2105_MONOMER. KEGG R01660.
- H(+) + alpha-D-glucose 6-phosphate(2-) + ADP <-> ATP + alpha-D-glucose in the intracellular. ATP:alpha-D-glucose 6-phosphotransferase (EC 2.7.1.1, 2.7.1.2), encoded by Bmur_2714. KEGG R01786.
- sucrose + H2O <-> beta-D-fructofuranose + alpha-D-glucose in the intracellular. sucrose alpha-glucohydrolase (EC 3.2.1.20, 3.2.1.21, 3.2.1.22, 3.2.1.26, 3.2.1.48), encoded by Bmur_0254. KEGG R00802, R06088.
- H2O + D-glucoside <-> a primary alcohol + alpha-D-glucose in the intracellular. D-Glucoside glucohydrolase (EC 3.2.1.21), encoded by Bmur_0251. KEGG R03527.
- acceptor beta-D-glucuronoside + H2O <-> D-glucopyranuronate + a primary alcohol in the intracellular. beta-D-glucuronoside glucuronosohydrolase (EC 3.2.1.31), encoded by Bmur_2041. KEGG R01478.
- H2O + alpha-D-glucose 6-phosphate(2-) <-> phosphate + alpha-D-glucose in the intracellular. alpha-D-Glucose 6-phosphate phosphohydrolase (EC 3.1.3.9), encoded by Bmur_2714. KEGG R01788.
- H(+) + ADP + beta-D-fructofuranose 6-phosphate(2-) <-> beta-D-fructofuranose + ATP in the intracellular. ATP:D-fructose 6-phosphotransferase (EC 2.7.1.1, 2.7.1.4), encoded by Bmur_0018. KEGG R00760, R00867.
- H2O + Sucrose 6-phosphate <-> beta-D-fructofuranose + alpha-D-glucose 6-phosphate(2-) in the intracellular. Sucrose 6-phosphate fructohydrolase (EC 3.2.1.26, 3.2.1.-), encoded by Bmur_0254. KEGG R03921.
- H2O + UDP-D-glucose(2-) + 2 NAD(+) <-> 3 H(+) + 2 NADH(2-) + UDP-alpha-D-glucuronate(3-) in the intracellular. UDP-glucose:NAD+ 6-oxidoreductase (EC 1.1.1.22), encoded by Bmur_0119 or MetaCyc_GHIV_122_MONOMER. KEGG R00286.
- H2O + cellobiose <-> 2 beta-D-glucose in the intracellular. cellobiose glucohydrolase (EC 3.2.1.21), encoded by Bmur_0251. KEGG R00026.
- H2O + Cellulose <-> beta-D-glucose + Cellulose in the intracellular. 1,4-beta-D-Glucan glucohydrolase (EC 3.2.1.21), encoded by Bmur_0251. KEGG R02887, R06077.
- 2 H(+) + Sucrose 6-phosphate + Protein histidine <-> sucrose + Protein N(pi)-phospho-L-histidine in the intracellular. protein-Npi-phospho-L-histidine:sugar phosphotransferase (EC 2.7.1.69), encoded by Bmur_0253. KEGG R00811.
- 2 H(+) + alpha,alpha-trehalose 6-phosphate(2-) + Protein histidine <-> alpha,alpha-trehalose + Protein N(pi)-phospho-L-histidine in the intracellular. R02780 (EC 2.7.1.69), encoded by Bmur_0077. KEGG R02780, R06229.
- sucrose + phosphate <-> sucrose 6(F)-phosphate(2-) + H2O in the intracellular. sucrose-6F-phosphate phosphohydrolase (EC 3.1.3.24), encoded by MetaCyc_GHIV_260_MONOMER. KEGG R00805, R06211.
- H2O + alpha,alpha-trehalose 6-phosphate(2-) <-> D-glucopyranose + beta-D-glucose 6-phosphate(2-) in the intracellular. alpha,alpha-Trehalose-6-phosphate phosphoglucohydrolase (EC 3.2.1.122, 3.2.1.93), encoded by Bmur_0078. KEGG R00837, R06113.
- beta-D-glucose 1-phosphate(2-) <-> beta-D-glucose 6-phosphate(2-) in the intracellular. beta-D-Glucose 1-phosphate 1,6-phosphomutase (EC 5.4.2.6), encoded by Bmur_0058 or MetaCyc_GHIV_59_MONOMER. KEGG R02728.

Genes: Bmur_2242, MetaCyc_GHIV_2276_MONOMER, Bmur_2071, MetaCyc_GHIV_2105_MONOMER, Bmur_2714, Bmur_2041, Bmur_0119, MetaCyc_GHIV_122_MONOMER, Bmur_0018, Bmur_0251, Bmur_0254, Bmur_0253, Bmur_0131, MetaCyc_GHIV_134_MONOMER, Bmur_0260, MetaCyc_GHIV_266_MONOMER, Bmur_0078, Bmur_0058, MetaCyc_GHIV_59_MONOMER, Bmur_0946, Bmur_0256, Bmur_2803, Bmur_0077, MetaCyc_GHIV_260_MONOMER

Subsystem: Starch and sucrose metabolism